Carbon fixation in photosynthetic organisms - Anaeromyxobacter dehalogenans 2CP-C
KEGG pathway ade00710
Organism: Anaeromyxobacter dehalogenans 2CP-C (Prokaryotes > Bacteria > Myxococcota > Anaeromyxobacter)
Projected from a reference pathway through KEGG orthologs, so not all of it need apply to this organism.
Class: Metabolism > Energy metabolism

CAM (Crassulacean acid metabolism), light (module M00169, complete in this genome):
1) (S)-Malate <=> Pyruvate + CO2. (S)-Malate + NADP+ <=> Pyruvate + CO2 + NADPH + H+ (R00216, EC 1.1.1.40). Catalysed by malate dehydrogenase (oxaloacetate-decarboxylating)(NADP+): Adeh_3930.
2) Pyruvate => Phosphoenolpyruvate. ATP + Pyruvate + Orthophosphate <=> AMP + Phosphoenolpyruvate + Diphosphate (R00206, EC 2.7.9.1). Catalysed by pyruvate, orthophosphate dikinase: Adeh_4044.

Reductive pentose phosphate cycle (Calvin cycle) (module M00165, partly present):
1) CO2 + D-Ribulose 1,5-bisphosphate => 3-Phospho-D-glycerate. Reaction R00024. No gene is listed for this step.
2) 3-Phospho-D-glycerate => 3-Phospho-D-glyceroyl phosphate. ATP + 3-Phospho-D-glycerate <=> ADP + 3-Phospho-D-glyceroyl phosphate (R01512, EC 2.7.2.3). Catalysed by phosphoglycerate kinase: Adeh_1531.
3) 3-Phospho-D-glyceroyl phosphate => D-Glyceraldehyde 3-phosphate. D-Glyceraldehyde 3-phosphate + Orthophosphate + NAD+ <=> 3-Phospho-D-glyceroyl phosphate + NADH + H+ (R01061, EC 1.2.1.12). Catalysed by glyceraldehyde 3-phosphate dehydrogenase (phosphorylating): Adeh_1530.
4) D-Glyceraldehyde 3-phosphate <=> Glycerone phosphate (R01015, EC 5.3.1.1). Catalysed by triosephosphate isomerase (TIM): Adeh_1532.
5) D-Glyceraldehyde 3-phosphate + Glycerone phosphate => D-Fructose 1,6-bisphosphate. D-Fructose 1,6-bisphosphate <=> Glycerone phosphate + D-Glyceraldehyde 3-phosphate (R01068, EC 4.1.2.13). Catalysed by fructose-bisphosphate aldolase, class I: Adeh_2510.
6) D-Fructose 1,6-bisphosphate => D-Fructose 6-phosphate. Reaction R00762. No gene is listed for this step.
7) D-Fructose 6-phosphate + D-Glyceraldehyde 3-phosphate <=> D-Erythrose 4-phosphate + D-Xylulose 5-phosphate (R01067, EC 2.2.1.1). Catalysed by transketolase: Adeh_0289.
8) D-Erythrose 4-phosphate + Glycerone phosphate => Sedoheptulose 1,7-bisphosphate. Sedoheptulose 1,7-bisphosphate <=> Glycerone phosphate + D-Erythrose 4-phosphate (R01829, EC 4.1.2.13). Catalysed by fructose-bisphosphate aldolase, class I: Adeh_2510.
9) From the product of step 7: D-Erythrose 4-phosphate + D-Fructose 6-phosphate => Sedoheptulose 7-phosphate + D-Glyceraldehyde 3-phosphate. Sedoheptulose 7-phosphate + D-Glyceraldehyde 3-phosphate <=> D-Erythrose 4-phosphate + D-Fructose 6-phosphate (R08575, EC 2.2.1.2). Catalysed by transaldolase: Adeh_4063.
10) From the product of step 8: Sedoheptulose 1,7-bisphosphate => Sedoheptulose 7-phosphate. Reaction R01845. No gene is listed for this step.
11) Sedoheptulose 7-phosphate + D-Glyceraldehyde 3-phosphate <=> D-Ribose 5-phosphate + D-Xylulose 5-phosphate (R01641, EC 2.2.1.1). Catalysed by transketolase: Adeh_0289.
12) D-Ribose 5-phosphate <=> D-Ribulose 5-phosphate (R01056, EC 5.3.1.6). Catalysed by ribose 5-phosphate isomerase B: Adeh_2745.
13) From the product of step 11: D-Xylulose 5-phosphate => D-Ribulose 5-phosphate. D-Ribulose 5-phosphate <=> D-Xylulose 5-phosphate (R01529, EC 5.1.3.1). Catalysed by ribulose-phosphate 3-epimerase: Adeh_3971.
14) D-Ribulose 5-phosphate => D-Ribulose 1,5-bisphosphate. Reaction R01523. No gene is listed for this step.

Further reactions:
* Oxaloacetate => (S)-Malate. (S)-Malate + NAD+ <=> Oxaloacetate + NADH + H+ (R00342, EC 1.1.1.37). Catalysed by malate dehydrogenase: Adeh_1626, Adeh_2226.

Modules complete in this genome:
* CAM (Crassulacean acid metabolism), light (M00169)
